485.9947 (emmamglass/Bacterial_Pathogens_GENRE_Database): Glycerophospholipid metabolism
Organism: Neisseria gonorrhoeae
20 reactions and 15 genes.
The model file names no subsystems; reactions are grouped by the subsystem or pathway that their identifiers have in BiGG, VMH, KEGG or MetaCyc, so a group may be only a fragment of its pathway.
The model names genes by KEGG entries, such as ngo:NGO1798. These are probably homologs, not this organism's own genes.

1. CTP:phosphatidate cytidyltransferase, EC 2.7.7.41
   CTP + 1,2-diacyl-sn-glycerol 3-phosphate <-> CDP-diacylglycerol + PPi  (cytosol)
   Genes: ngo:NGO1798

2. Cdp-Diacylglycerol:Phosphatidylglycerol 3-Phosphatidyltransferase, EC 2.7.8.-
   Phosphatidylglycerol + CDP-diacylglycerol <-> Cardiolipin + CMP + H+  (cytosol)
   Genes: ngk:NGK_0260

3. cardiolipin synthase, EC 2.7.8.-
   2 Phosphatidylglycerol <-> Glycerol + Cardiolipin  (cytosol)
   Genes: xph:XppCFBP6546_13635 or poa:CW731_04880

4. Phsophatidyl-L-serine carboxy-lyase, EC 4.1.1.65
   ps_BS + H+ <-> Phosphatidylethanolamine + CO2  (cytosol)
   Genes: lbj:LBJ_1632 or ngo:NGO1206 or lmay:DPV73_12325 or lbl:LBL_1850

5. Phosphatidylethanolamine 2-acylhydrolase, EC 3.1.1.4
   H2O + Phosphatidylethanolamine <-> L-2-Lysophosphatidylethanolamine + Carboxylic acid + H+  (cytosol)
   Genes: ngk:NGK_1764

6. Phosphatidylserine 1-acylhydrolase, EC 3.1.1.32
   H2O + ps_BS <-> 2-Acyl-sn-glycero-3-phosphoserine + Carboxylic acid + H+  (cytosol)
   Genes: ngk:NGK_1764

7. Phosphatidylethanolamine 1-acylhydrolase, EC 3.1.1.32
   H2O + Phosphatidylethanolamine <-> L-1-Lysophosphatidylethanolamine + Carboxylic acid + H+  (cytosol)
   Genes: ngk:NGK_1764

8. L-2-Lysophosphatidylethanolamine aldehydohydrolase, EC 3.1.1.5
   L-1-Lysophosphatidylethanolamine + H2O <-> Glycerophosphoethanolamine + Carboxylic acid + H+  (cytosol)
   Genes: aym:YM304_37040

9. 1-Acyl-sn-glycero-3-phosphoethanolamine aldehydohydrolase, EC 3.1.1.5
   H2O + L-2-Lysophosphatidylethanolamine <-> Carboxylic acid + H+ + Glycerophosphoethanolamine  (cytosol)
   Genes: aym:YM304_37040

10. 2-Lysophosphatidylcholine Acylhydrolase, EC 3.1.1.5
   H2O + 2-Lysolecithin <-> Carboxylic acid + H+ + Glycerophosphocholine  (cytosol)
   Genes: aym:YM304_37040

11. 2-Acyl-sn-glycero-3-phosphocholine acylhydrolase, EC 3.1.1.5
   H2O + 3-Lysolecithin <-> Glycerophosphocholine + H+ + Fatty acid  (cytosol)
   Genes: aym:YM304_37040

12. Phosphatidylcholine 2-acylhydrolase, EC 3.1.1.4
   H2O + Lecithin <-> Fatty acid + H+ + 2-Lysolecithin  (cytosol)
   Genes: ngk:NGK_1764

13. Phosphatidylcholine 1-acylhydrolase, EC 3.1.1.32
   H2O + Lecithin <-> 3-Lysolecithin + H+ + Fatty acid  (cytosol)
   Genes: ngk:NGK_1764

14. 2-Acyl-sn-glycero-3-phosphoethanolamine O-acyltransferase, EC 2.3.1.40
   L-1-Lysophosphatidylethanolamine + Acyl-[acyl-carrier protein] <-> Phosphatidylethanolamine + ACP  (cytosol)
   Genes: nst:Nstercoris_01073

15. Phosphatidylglycerophosphate phosphohydrolase, EC 3.1.3.27
   Phosphatidylglycerophosphate + H2O <-> Phosphate + Phosphatidylglycerol  (cytosol)
   Genes: ngk:NGK_1872

16. 1.1.1.8-RXN, EC 1.1.1.94
   NAD + Glycerol-3-phosphate <-> NADH + H+ + Glycerone-phosphate  (cytosol)
   Genes: ngo:NGO2021

17. Glycerol-3-Phosphate Dehydrogenase (Nad(P)+)-(Nadp), EC 1.1.1.94
   NADP + Glycerol-3-phosphate <-> NADPH + H+ + Glycerone-phosphate  (cytosol)
   Genes: ngo:NGO2021

18. Ethanolamine Ammonia-Lyase (Acetaldehyde-Forming), EC 4.3.1.7
   Aminoethanol -> NH3 + Acetaldehyde  (cytosol)
   Genes: tjr:TherJR_0036

19. S-adenosylmethionine:diacylglycerylhomoserine N-methyltransferase (diacylglyceryl-N,N,N-trimethylhomoserine-forming)
   DGHS + 3 S-Adenosyl-L-methionine <-> DGTS + 3 S-Adenosyl-homocysteine + 3 H+  (cytosol)
   Genes: aak:AA2016_2790

20. 2,3-bis-(O-phytanyl)-sn-glycerol 1-phosphate:acceptor oxidoreductase, EC 1.3.99.34
   (2S)-2,3-bis{[(3R,7R,11R)-3,7,11,15-tetramethylhexadecyl]oxy}propyl phosphate + A <-> 2,3-Bis-O-(geranylgeranyl)glycerol 1-phosphate + AH2  (cytosol)